Cardiolipin Biosynthesis CL(14:1(9Z)/14:1(9Z)/18:2(9Z,12Z)/20:4(5Z,8Z,11Z,14Z)) (SMP0097066, PW098089)

Organism: Drosophila melanogaster
Category: Metabolite Pathway / Metabolic

Summary
Cardiolipin (CL) is an important component of the inner mitochondrial membrane where it constitutes about 20% of the total lipid composition. It is essential for the optimal function of numerous enzymes that are involved in mitochondrial energy metabolism (Wikipedia). Cardiolipin biosynthesis occurs mainly in the mitochondria, but there also exists an alternative synthesis route for CDP-diacylglycerol that takes place in the endoplasmic reticulum. This second route may supplement this pathway. All membrane-localized enzymes are coloured dark green in the image. First, dihydroxyacetone phosphate (or glycerone phosphate) from glycolysis is used by the cytosolic enzyme glycerol-3-phosphate dehydrogenase [NAD(+)] to synthesize sn-glycerol 3-phosphate. Second, the mitochondrial outer membrane enzyme glycerol-3-phosphate acyltransferase esterifies an acyl-group to the sn-1 position of sn-glycerol 3-phosphate to form 1-acyl-sn-glycerol 3-phosphate (lysophosphatidic acid or LPA). Third, the enzyme 1-acyl-sn-glycerol-3-phosphate acyltransferase converts LPA into phosphatidic acid (PA or 1,2-diacyl-sn-glycerol 3-phosphate) by esterifying an acyl-group to the sn-2 position of the glycerol backbone. PA is then transferred to the inner mitochondrial membrane to continue cardiolipin synthesis. Fourth, magnesium-dependent phosphatidate cytidylyltransferase catalyzes the conversion of PA into CDP-diacylglycerol. Fifth, CDP-diacylglycerol--glycerol-3-phosphate 3-phosphatidyltransferase synthesizes phosphatidylglycerophosphate (PGP). Sixth, phosphatidylglycerophosphatase and protein-tyrosine phosphatase dephosphorylates PGP to form phosphatidylglycerol (PG). Last, cardiolipin synthase catalyzes the synthesis of cardiolipin by transferring a phosphatidyl group from a second CDP-diacylglycerol to PG. It requires a divalent metal cation cofactor.

Reactions
1. NADH + Dihydroxyacetone phosphate + Hydrogen Ion => NAD + Glycerol 3-phosphate; catalysed by Glycerol-3-phosphate dehydrogenase [NAD(+)], cytoplasmic (Gpdh)
2. Myristoleoyl-CoA + Glycerol 3-phosphate => Coenzyme A + LPA(14:1(9Z)/0:0); catalysed by BcDNA.GH07066 (mino)
3. Myristoleoyl-CoA + LPA(14:1(9Z)/0:0) => Coenzyme A + PA(14:1(9Z)/14:1(9Z)); catalysed by 1-acyl-sn-glycerol-3-phosphate acyltransferase (Agpat1)
4. Transport: PA(14:1(9Z)/14:1(9Z)) [Mitochondrial Outer Membrane] => PA(14:1(9Z)/14:1(9Z)) [Mitochondrial Inner Membrane]
5. Cytidine triphosphate + PA(14:1(9Z)/14:1(9Z)) => CDP-DG(14:1(9Z)/14:1(9Z)) + Pyrophosphate; catalysed by Phosphatidate cytidylyltransferase (CdsA-RA); EC 2.7.7.41
6. CDP-DG(14:1(9Z)/14:1(9Z)) + Glycerol 3-phosphate => Cytidine monophosphate + PGP(14:1(9Z)/14:1(9Z)); catalysed by CDP-diacylglycerol--glycerol-3-phosphate 3-phosphatidyltransferase (PL D); EC 2.7.8.5
7. Water + PGP(14:1(9Z)/14:1(9Z)) => PG(14:1(9Z)/14:1(9Z)) + Phosphate; catalysed by Phosphatidylglycerophosphatase and protein-tyrosine phosphatase 1 (PTPMT1)
8. CDP-DG(18:2(9Z,12Z)/20:4(5Z,8Z,11Z,14Z)) + PG(14:1(9Z)/14:1(9Z)) => Cytidine monophosphate + CL(14:1(9Z)/14:1(9Z)/18:2(9Z,12Z)/20:4(5Z,8Z,11Z,14Z)); catalysed by Probable cardiolipin synthase (CMP-forming) (CLS)

Linked pathways
Glycolysis via Dihydroxyacetone phosphate

Proteins
Phosphatidate cytidylyltransferase (CdsA-RA, B6IDT4); BcDNA.GH07066 (mino, Q9Y137); 1-acyl-sn-glycerol-3-phosphate acyltransferase (Agpat1, Q9VYJ4); Glycerol-3-phosphate dehydrogenase [NAD(+)], cytoplasmic (Gpdh, Q9VML0); CDP-diacylglycerol--glycerol-3-phosphate 3-phosphatidyltransferase (PL D, Q9VE36); Phosphatidylglycerophosphatase and protein-tyrosine phosphatase 1 (PTPMT1, Q9VCI6); Probable cardiolipin synthase (CMP-forming) (CLS, Q9VBN4)

Metabolites
CDP-DG(14:1(9Z)/14:1(9Z)); CDP-DG(18:2(9Z,12Z)/20:4(5Z,8Z,11Z,14Z)); CL(14:1(9Z)/14:1(9Z)/18:2(9Z,12Z)/20:4(5Z,8Z,11Z,14Z)); Coenzyme A; Cytidine monophosphate; Cytidine triphosphate; Dihydroxyacetone phosphate; Glycerol 3-phosphate; Hydrogen Ion; LPA(14:1(9Z)/0:0); Myristoleoyl-CoA; NAD; NADH; PA(14:1(9Z)/14:1(9Z)); PG(14:1(9Z)/14:1(9Z)); PGP(14:1(9Z)/14:1(9Z)); Phosphate; Pyrophosphate; Water

References
PMID 21676256, PMID 22409430, PMID 21985965, PMID 10731132, PMID 12537568, PMID 12537572